Amino sugar and nucleotide sugar metabolism in Lacticaseibacillus paracasei subsp. paracasei Lpp227
Subsystem of Lactobacillus paracasei subsp. paracasei Lpp227 (Tjmoutinho/Lactobacillus), a genome-scale metabolic model of Lacticaseibacillus paracasei subsp. paracasei Lpp227. It holds 13 reactions and 14 genes.
The model file names no subsystems; reactions are grouped by the subsystem or pathway that their identifiers have in BiGG, VMH, KEGG or MetaCyc, so a group may be only a fragment of its pathway.

1. CDP-3,6-dideoxy-D-glucose 2-epimerase, EC 5.1.3.10
   CDPparatose <-> CDPtyvelose  (cytosol)
   Genes: 1256214_._3_._peg_._1435

2. N-Acetyl-D-glucosamine 1-phosphate 1,6-phosphomutase, EC 5.4.2.3
   N-Acetyl-D-glucosamine 6-phosphate <-> N-Acetyl-D-glucosamine1-phosphate  (cytosol)
   Genes: 1256214_._3_._peg_._2602

3. UTP:N-acetyl-alpha-D-glucosamine-1-phosphate uridylyltransferase, EC 2.7.7.23
   UTP + N-Acetyl-D-glucosamine1-phosphate <-> PPi + UDP-N-acetylglucosamine  (cytosol)
   Genes: (1256214_._3_._peg_._2698 and 1256214_._3_._peg_._2698) or 1256214_._3_._peg_._1348

4. UDP-N-acetyl-D-glucosamine 2-epimerase, EC 3.2.1.183, 5.1.3.14
   H2O + UDP-N-acetylglucosamine -> UDP + N-Acetyl-D-mannosamine  (cytosol)
   Genes: 1256214_._3_._peg_._1435

5. UDP-N-acetyl-D-glucosamine 4-epimerase, EC 5.1.3.2, 5.1.3.7
   UDP-N-acetylglucosamine <-> UDP-N-acetyl-D-galactosamine  (cytosol)
   Genes: 1256214_._3_._peg_._1440 or 1256214_._3_._peg_._429

6. UDP-N-acetyl-D-glucosamine 2-epimerase, EC 5.1.3.14
   UDP-N-acetylglucosamine <-> UDP-N-acetyl-D-mannosamine  (cytosol)
   Genes: 1256214_._3_._peg_._1435

7. Phosphoenolpyruvate:UDP-N-acetyl-D-glucosamine 1-carboxyvinyl-transferase, EC 2.5.1.7
   UDP-N-acetylglucosamine + Phosphoenolpyruvate <-> Phosphate + UDP-N-acetylglucosamine enolpyruvate  (cytosol)
   Genes: 1256214_._3_._peg_._2712

8. UDP-N-acetylmuramate:NADP+ oxidoreductase, EC 1.1.1.158, 1.3.1.98
   NADP + UDP-MurNAc <-> NADPH + H+ + UDP-N-acetylglucosamine enolpyruvate  (cytosol)
   Genes: 1256214_._3_._peg_._922

9. N-Acetyl-D-glucosamine-6-phosphate amidohydrolase, EC 3.5.1.25
   H2O + N-Acetyl-D-glucosamine 6-phosphate <-> Acetate + D-Glucosamine phosphate  (cytosol)
   Genes: 1256214_._3_._peg_._1548 or 1256214_._3_._peg_._1780

10. D-glucosamine-6-phosphate aminohydrolase (ketol isomerizing), EC 3.5.99.6
   H2O + D-Glucosamine phosphate -> NH3 + D-fructose-6-phosphate  (cytosol)
   Genes: 1256214_._3_._peg_._161

11. D-Glucosamine 1-phosphate 1,6-phosphomutase, EC 5.4.2.10
   D-Glucosamine1-phosphate <-> D-Glucosamine phosphate  (cytosol)
   Genes: 1256214_._3_._peg_._1245 or 1256214_._3_._peg_._2222

12. Acetyl-CoA:D-glucosamine-1-phosphate N-acetyltransferase, EC 2.3.1.157
   Acetyl-CoA + D-Glucosamine1-phosphate -> CoA + H+ + N-Acetyl-D-glucosamine1-phosphate  (cytosol)
   Genes: 1256214_._3_._peg_._2698 and 1256214_._3_._peg_._2698

13. ATP:D-galacturonate 1-phosphotransferase, EC 2.7.1.44
   ATP + D-Galacturonate <-> ADP + H+ + D-Galacturonate 1-phosphate  (cytosol)
   Genes: 1256214_._3_._peg_._1293